# Taurine and hypotaurine metabolism - Klebsiella pneumoniae subsp. pneumoniae ATCC 43816 KPPR1
KEGG pathway kpt00430
Organism: Klebsiella pneumoniae subsp. pneumoniae ATCC 43816 KPPR1 (Prokaryotes > Bacteria > Enterobacteria > Klebsiella)
Projected from a reference pathway through KEGG orthologs, so not all of it need apply to this organism.
Class: Metabolism > Metabolism of other amino acids

[Phosphate acetyltransferase-acetate kinase pathway, acetyl-CoA => acetate (module M00579, complete in this genome)]
(1) Acetyl-CoA <=> Acetyl phosphate. Acetyl-CoA + Orthophosphate <=> CoA + Acetyl phosphate (R00230, EC 2.3.1.8). Catalysed by phosphate acetyltransferase: pta2 (VK055_4827).
(2) Acetyl phosphate <=> Acetate. ATP + Acetate <=> ADP + Acetyl phosphate (R00315, EC 2.7.2.1). Catalysed by acetate kinase: ackA3 (VK055_4828).

[Further reactions]
- 2-Oxoglutarate + Taurine => L-Glutamate + Sulfoacetaldehyde. Taurine + 2-Oxoglutarate <=> Sulfoacetaldehyde + L-Glutamate (R01684, EC 2.6.1.55). Catalysed by taurine---2-oxoglutarate transaminase: VK055_1960.
- Sulfoacetaldehyde => 2-Hydroxyethanesulfonate. Sulfoacetaldehyde + NADPH + H+ <=> 2-Hydroxyethanesulfonate + NADP+ (R02600, EC 1.1.1.313). Catalysed by sulfoacetaldehyde reductase: sdh (VK055_1961).
- Taurine => 5-L-Glutamyl-taurine. (5-L-Glutamyl)-peptide + Taurine <=> Peptide + 5-L-Glutamyl-taurine (R01687, EC 2.3.2.2). Catalysed by gamma-glutamyltranspeptidase / glutathione hydrolase: ggt (VK055_3663).
- Taurine => Aminoacetaldehyde + Sulfite. Taurine + 2-Oxoglutarate + Oxygen <=> Sulfite + Aminoacetaldehyde + Succinate + CO2 (R05320, EC 1.14.11.17). Catalysed by taurine dioxygenase: VK055_2242.

[Modules complete in this genome]
- Phosphate acetyltransferase-acetate kinase pathway, acetyl-CoA => acetate (M00579)
